filtered-Reactions.tbl (DriesClose/Validation-PaRMMoSaHN): formate assimilation into 5,10-methylenetetrahydrofolate
Organism: an organism or community that the file does not name
3 reactions and 2 genes.

1. Formate:tetrahydrofolate ligase (ADP-forming), EC 6.3.4.3
   ATP + Formate + Tetrahydrofolate -> Phosphate + ADP + 10-Formyltetrahydrofolate  (cytosol)
   Genes: KDHFCO_08270

2. 5,10-Methenyltetrahydrofolate 5-hydrolase(decyclizing), EC 3.5.4.9
   H2O + 5-10-Methenyltetrahydrofolate <-> H+ + 10-Formyltetrahydrofolate  (cytosol)
   Genes: KDHFCO_08795

3. 5,10-methylenetetrahydrofolate:NADP+ oxidoreductase, EC 1.5.1.5
   NADP + 5-10-Methylenetetrahydrofolate <-> NADPH + 5-10-Methenyltetrahydrofolate  (cytosol)
   Genes: KDHFCO_08795